One subsystem of KBase model GCF_000007905.1, a genome-scale metabolic model of Helicobacter hepaticus ATCC 51449: 3 reactions and 1 gene.
The model file names no subsystems; reactions are grouped by the subsystem or pathway that their identifiers have in BiGG, VMH, KEGG or MetaCyc, so a group may be only a fragment of its pathway.

1. L-Isoleucine:2-oxoglutarate aminotransferase, EC 2.6.1.42
   2-Oxoglutarate + L-Isoleucine <-> L-Glutamate + 3MOP  (cytosol)
   Genes: HH_RS02265
   KEGG R02199

2. L-Valine:2-oxoglutarate aminotransferase, EC 2.6.1.42, 2.6.1.6
   2-Oxoglutarate + L-Valine <-> L-Glutamate + 3-Methyl-2-oxobutanoate  (cytosol)
   Genes: HH_RS02265
   KEGG R01214

3. L-Leucine:2-oxoglutarate aminotransferase, EC 2.6.1.42, 2.6.1.6, 2.6.1.67
   2-Oxoglutarate + L-Leucine <-> L-Glutamate + 4MOP  (cytosol)
   Genes: HH_RS02265
   KEGG R01090

Subsystem: Valine, leucine and isoleucine degradation